One subsystem of filtered-Reactions.tbl (DriesClose/Validation-PaRMMoSaHN), a genome-scale metabolic model of an organism or community that the file does not name: 3 reactions and 5 genes.

reaction | equation | compartment | EC | gene rule | PMID
dTTP:alpha-D-glucose-1-phosphate thymidylyltransferase | Glucose-1-phosphate + TTP <-> PPi + dTDPglucose | cytosol | 2.7.7.24 | HFBJIN_13580 or HFBJIN_24235 | -
dTDPglucose 4,6-hydro-lyase | dTDPglucose -> H2O + dTDP-4-oxo-6-deoxy-D-glucose | cytosol | 4.2.1.46 | HFBJIN_13460 or HFBJIN_24225 | -
dTDP-4-dehydro-6-deoxy-D-glucose 3,5-epimerase | dTDP-4-oxo-6-deoxy-D-glucose <-> dTDP-4-oxo-L-rhamnose | cytosol | 5.1.3.13 | HFBJIN_24230 | -

Genes: HFBJIN_13580, HFBJIN_24235, HFBJIN_13460, HFBJIN_24225, HFBJIN_24230

Subsystem: dTDP-sibirosamine biosynthesis